Benzoate degradation - Rhodothermus marinus SG0.5JP17-172
KEGG pathway rmg00362
Organism: Rhodothermus marinus SG0.5JP17-172 (Prokaryotes > Bacteria > Rhodothermota > Rhodothermus)
The steps and any description are KEGG's general ones. This genome's genes are matched to them by orthology.
Class: Metabolism > Xenobiotics biodegradation and metabolism

Reactions
- Catechol => 2-Hydroxymuconate semialdehyde. Catechol + Oxygen <=> 2-Hydroxymuconate semialdehyde (R00816, EC 1.13.11.2). Catalysed by catechol 2,3-dioxygenase: Rhom172_2382.
- 3-Oxoadipyl-CoA => Succinyl-CoA + Acetyl-CoA. Succinyl-CoA + Acetyl-CoA <=> CoA + 3-Oxoadipyl-CoA (R00829, EC 2.3.1.16, 2.3.1.174). Catalysed by acetyl-CoA acyltransferase: Rhom172_1078; 3-oxoadipyl-CoA thiolase: Rhom172_1238.
- Parapyruvate => Pyruvate. Parapyruvate <=> 2 Pyruvate (R00008, EC 4.1.3.17). Catalysed by 4-hydroxy-4-methyl-2-oxoglutarate aldolase: Rhom172_1446.
- 3-Hydroxypimeloyl-CoA => 3-Oxopimeloyl-CoA. 3-Hydroxypimeloyl-CoA + NAD+ <=> 3-Oxopimeloyl-CoA + NADH + H+ (R05305, EC 1.1.1.35). Catalysed by 3-hydroxyacyl-CoA dehydrogenase / enoyl-CoA hydratase / 3-hydroxybutyryl-CoA epimerase: Rhom172_1527; 3-hydroxyacyl-CoA dehydrogenase: Rhom172_1077.
- 3-Oxopimeloyl-CoA => Glutaryl-CoA. 3-Oxopimeloyl-CoA + CoA <=> Glutaryl-CoA + Acetyl-CoA (R05586, EC 2.3.1.16). Catalysed by acetyl-CoA acyltransferase: Rhom172_1078.
- Glutaryl-CoA => Crotonoyl-CoA. Glutaryl-CoA + Electron-transferring flavoprotein <=> Crotonoyl-CoA + Reduced electron-transferring flavoprotein + CO2 (R02488, EC 1.3.8.6). Catalysed by glutaryl-CoA dehydrogenase: Rhom172_1496.
- Crotonoyl-CoA => (S)-3-Hydroxybutanoyl-CoA. (S)-3-Hydroxybutanoyl-CoA <=> Crotonoyl-CoA + H2O (R03026, EC 4.2.1.17). Catalysed by 3-hydroxyacyl-CoA dehydrogenase / enoyl-CoA hydratase / 3-hydroxybutyryl-CoA epimerase: Rhom172_1527.
- (S)-3-Hydroxybutanoyl-CoA => Acetoacetyl-CoA. (S)-3-Hydroxybutanoyl-CoA + NADP+ <=> Acetoacetyl-CoA + NADPH + H+ (R01976, EC 1.1.1.157). Catalysed by 3-hydroxybutyryl-CoA dehydrogenase: Rhom172_1240, Rhom172_2129.
- Acetoacetyl-CoA => Acetyl-CoA. 2 Acetyl-CoA <=> CoA + Acetoacetyl-CoA (R00238, EC 2.3.1.16, 2.3.1.9). Catalysed by acetyl-CoA C-acetyltransferase: Rhom172_1528, Rhom172_1594; acetyl-CoA acyltransferase: Rhom172_1078.
- 4-Carboxy-4-hydroxy-2-oxoadipate <=> Oxaloacetate + Pyruvate (R00350, EC 4.1.3.17). Catalysed by 4-hydroxy-4-methyl-2-oxoglutarate aldolase: Rhom172_1446.
- 3-Sulfocatechol => 2-Hydroxymuconate. 3-Sulfocatechol + Oxygen + H2O <=> 2-Hydroxymuconate + Sulfite (R07795, EC 1.13.11.2). Catalysed by catechol 2,3-dioxygenase: Rhom172_2382.
